1122619.3 (emmamglass/ProbioticsAndWomensHealth): Exchange and demand reactions
Organism: Oligella ureolytica DSM 18253
49 reactions.

Boundary reactions, extracellular, both ways: L-Phenylalanine; Citrulline; PAN; Mn2+; Fe2+; Na+; L-Proline; L-Histidine; L-Tryptophan; L-Methionine; Adenosine; Pyridoxol; Co2+; Tetrathionate; Folate; D-Fructose; L-Alanine; Mg; Nicotinamide; K+; Cl-; Deoxycytidine; L-Leucine; BIOT; L-Valine; Ca2+; Citrate; Oxaloacetate; Phosphate; Riboflavin; Thiamin; H2O; H+; Sulfite; methymenaquinol 7; L-Arginine; L-Asparagine; L-Aspartate; L-Cysteine; L-Glutamine; L-Glutamate; Glycine; L-Isoleucine; L-Lysine; L-Serine; L-Threonine; L-Tyrosine; D-Glucose.
Boundary reactions, cytosol, leaves the system: Biomass.